Tryptophan metabolism in Clostridioides difficile M68
Subsystem of 699037.5 (emmamglass/PATHGENN), a genome-scale metabolic model of Clostridioides difficile M68. It holds 9 reactions and 11 genes.
The model file names no subsystems; reactions are grouped by the subsystem or pathway that their identifiers have in BiGG, VMH, KEGG or MetaCyc, so a group may be only a fragment of its pathway.
The model names genes by KEGG entries, such as lrs:PX52LOC_04805. These are probably homologs, not this organism's own genes.

- 3-Indoleacetonitrile + 2 H2O ⇌ Indoleacetate + NH3 in the cytosol. 3-Indoleacetonitrile aminohydrolase (EC 3.5.5.1), encoded by lrs:PX52LOC_04805 or cdf:CD630_28420.
- Indoleacetaldehyde + H2O + NAD ⇌ NADH + 2 H+ + Indoleacetate in the cytosol. Indole-3-acetaldehyde:NAD+ oxidoreductase (EC 1.2.1.3), encoded by cdc:CD196_2070.
- o-Aminomuconate + H2O → 4-Oxalocrotonate + NH3 in the cytosol. 2-Aminomuconate Aminohydrolase (EC 3.5.99.5), encoded by mau:Micau_4936 or sufl:FIL70_14010.
- Indole-3-acetamide + H2O → NH3 + Indoleacetate in the cytosol. Indole Acetamide Hydrolase (EC 3.5.1.4), encoded by lagg:B0E33_10030 or vei:Veis_0353 or fbt:D770_25305.
- N-Formylkynurenine + H2O ⇌ L-Kynurenine + Formate + H+ in the cytosol. Arylformamidase (EC 3.5.1.9), encoded by pdc:CDIF630_02175 or smu:SMU_1172c.
- 5-Hydroxy-N-formylkynurenine + H2O ⇌ 5-Hydroxykynurenine + Formate + H+ in the cytosol. Aryl-formylamine amidohydrolase (EC 3.5.1.9), encoded by pdc:CDIF630_02175 or smu:SMU_1172c.
- Formylanthranilate + H2O ⇌ Formate + H+ + Anthranilate in the cytosol. N-Formylanthranilate amidohydrolase (EC 3.5.1.9), encoded by pdc:CDIF630_02175 or smu:SMU_1172c.
- 5-Hydroxyindoleacetaldehyde + H2O + NAD ⇌ 5-Hydroxyindoleacetate + NADH + 2 H+ in the cytosol. 5-Hydroxyindoleacetaldehyde:NAD+ oxidoreductase (EC 1.2.1.3), encoded by cdc:CD196_2070.
- 2 3-Hydroxyanthranilate + 4 O2 → 2 O2- + Cinnavalininate + 2 H2O2 + 2 H+ in the cytosol. Hydorogen-peroxide:hydrogen-peroxide oxidoreductase (EC 1.11.1.21, 1.11.1.6), encoded by rsa:RSal33209_0845.

Genes: lrs:PX52LOC_04805, cdf:CD630_28420, mau:Micau_4936, sufl:FIL70_14010, lagg:B0E33_10030, vei:Veis_0353, fbt:D770_25305, pdc:CDIF630_02175, smu:SMU_1172c, cdc:CD196_2070, rsa:RSal33209_0845